Salmonella_SEED_model (hariszaf/Salmonella-infantis-GEM): Lysine degradation
Organism: an organism or community that the file does not name
10 reactions and 10 genes.
The model file names no subsystems; reactions are grouped by the subsystem or pathway that their identifiers have in BiGG, VMH, KEGG or MetaCyc, so a group may be only a fragment of its pathway.

1. L-3-Aminobutyryl-CoA ammonia-lyase, EC 4.3.1.14
   L-3-Aminobutyryl-CoA <=> NH3 + H+ + Crotonyl-CoA  (cytosol_0)
   Genes: fig|6666666.963724.peg.3821

2. 6-Amino-2-oxohexanoate cyclation
   2-Oxo-6-aminocaproate => H2O + H+ + delta1-Piperideine-2-carboxylate  (cytosol_0)
   Genes: unknown gene

3. rxn06515, EC 2.1.1.43, 2.1.1.59, 2.1.1.60
   S-Adenosyl-L-methionine + Protein lysine <=> S-Adenosyl-homocysteine + H+ + Protein N6-methyl-L-lysine  (cytosol_0)
   Genes: fig|6666666.963724.peg.3722

4. S-Adenosyl-L-methionine:cytochrome-c-L-lysine N6-methyltransferase, EC 2.1.1.43, 2.1.1.59, 2.1.1.60
   S-Adenosyl-L-methionine + Protein N6,N6-dimethyl-L-lysine <=> S-Adenosyl-homocysteine + Protein N6,N6,N6-trimethyl-L-lysine  (cytosol_0)
   Genes: fig|6666666.963724.peg.3722

5. S-Adenosyl-L-methionine:cytochrome-c-L-lysine N6-methyltransferase, EC 2.1.1.43, 2.1.1.59, 2.1.1.60
   S-Adenosyl-L-methionine + Protein N6-methyl-L-lysine <=> S-Adenosyl-homocysteine + H+ + Protein N6,N6-dimethyl-L-lysine  (cytosol_0)
   Genes: fig|6666666.963724.peg.3722

6. N2 D 1 carboxylethyl L lysine NADP plus oxidoreductase L lysine forming, EC 1.5.1.16
   H2O + NADP + Lysopine <=> NADPH + Pyruvate + L-Lysine + H+  (cytosol_0)
   Genes: fig|6666666.963724.peg.186

7. L lysine carboxy lyase cadaverine forming, EC 4.1.1.18
   L-Lysine + H+ => CO2 + Cadaverine  (cytosol_0)
   Genes: fig|6666666.963724.peg.809 or fig|6666666.963724.peg.2529

8. L-Lysine 2,3-aminomutase, EC 5.4.3.2
   L-Lysine <=> L-beta-Lysine  (cytosol_0)
   Genes: fig|6666666.963724.peg.3067

9. lysine racemase, EC 5.1.1.5, 5.1.1.9
   L-Lysine <=> D-Lysine  (cytosol_0)
   Genes: fig|6666666.963724.peg.2860 or fig|6666666.963724.peg.3265 or fig|6666666.963724.peg.2861

10. D-2,6-Diaminohexanoic acid 5,6-aminomutase, EC 5.4.3.4
   D-Lysine <=> 2,5-Diaminohexanoate  (cytosol_0)
   Genes: fig|6666666.963724.peg.2496

Genes: fig|6666666.963724.peg.809, fig|6666666.963724.peg.2529, fig|6666666.963724.peg.3821, fig|6666666.963724.peg.3067, fig|6666666.963724.peg.3722, fig|6666666.963724.peg.2496, fig|6666666.963724.peg.2860, fig|6666666.963724.peg.3265, fig|6666666.963724.peg.2861, fig|6666666.963724.peg.186